32019.101 (emmamglass/PATHGENN): D-Alanine metabolism
Organism: Campylobacter fetus subsp. fetus
4 reactions and 5 genes.
The model file names no subsystems; reactions are grouped by the subsystem or pathway that their identifiers have in BiGG, VMH, KEGG or MetaCyc, so a group may be only a fragment of its pathway.
Identifiers like cff:CFF8240_1580 are KEGG genes, often of other species, which seem to stand in for this genome's matching genes.

reaction | equation | compartment | EC | gene rule | PMID
rxn38030_c: ALAR | L-Alanine <=> D-Alanine | cytosol | 5.1.1.1 | cff:CFF8240_1580 | -
rxn06227_c: D-Alanine:poly(ribitol phosphate) ligase (AMP-forming) | D-Alanine + (Ribitol phosphate)n + ATP <=> O-D-Alanyl-poly(ribitol phosphate) + PPi + AMP + H+ | cytosol | 6.1.1.13 | cff:CFF8240_1464 or cfv:CFVI03293_1504 | -
rxn38070_c: ALAALAr | ATP + 2 D-Alanine => ADP + Phosphate + H+ + Ala-Ala | cytosol | 6.3.2.4 | cft:CFF04554_0814 | -
rxn27774_c: D-Alanine Aminotransferase | 2-Oxoglutarate + D-Alanine <=> Pyruvate + D-Glutamate | cytosol | 2.6.1.21 | cff:CFF8240_0563 | -

Genes: cff:CFF8240_1464, cfv:CFVI03293_1504, cff:CFF8240_1580, cft:CFF04554_0814, cff:CFF8240_0563